AGORA2 Escherichia coli KTE217: Methionine and cysteine metabolism
Organism: Escherichia coli KTE217
30 reactions and 39 genes.

1. homoserine O-succinyltransferase (HSST), EC 2.3.1.46
   L-homoserine + Succinyl-CoA → CoA + O-Succinyl-L-homoserine  (cytosol)
   Genes: 1181763.3.269.peg
   MetaNetX MNXR3051

2. O-succinylhomoserine lyase reversible (SHSL1r), EC 4.2.99.9
   L-cysteine + O-Succinyl-L-homoserine ⇌ L-cystathionine + H+ + Succinate  (cytosol)
   Genes: A179_RS21920 or WP_000197203.1
   MetaNetX MNXR15065

3. cystathionine b-lyase (CYSTL), EC 4.4.1.8
   L-cystathionine + H2O → L-homocysteine + Ammonium + Pyruvate  (cytosol)
   Genes: 1181763.3.3986_18.peg
   MetaNetX MNXR93712

4. Adenosylhomocysteinase (AHC), EC 3.3.1.1
   S-Adenosyl-L-homocysteine + H2O ⇌ Adenosine + L-homocysteine  (cytosol)
   Genes: A179_RS22500 or WP_000997105.1
   MetaNetX MNXR578

5. Cystathionine Beta-Synthase (CYSTS), EC 4.2.1.22
   L-homocysteine + L-serine → L-cystathionine + H2O  (cytosol)
   Genes: 1181763.3.3348_5.peg or 1181763.3.3354_5.peg
   Rhea 10115; KEGG R01290; MetaNetX MNXR97019

6. Methionine Synthase (METS), EC 2.1.1.13
   5-Methyltetrahydrofolate + L-homocysteine → H+ + L-methionine + 5,6,7,8-Tetrahydrofolate  (cytosol)
   Genes: 1181763.3.275.peg
   Rhea 11175; KEGG R00946; MetaNetX MNXR101481

7. Methionine Adenosyltransferase (METAT), EC 2.5.1.6
   ATP + H2O + L-methionine → S-Adenosyl-L-methionine + phosphate + Diphosphate  (cytosol)
   Genes: A179_RS04365
   Rhea 21083; KEGG R00177; MetaNetX MNXR101407

8. Methyltransferase (5MTHCYST), EC 2.1.1.-
   5 Methyltetrahydropteroyltri L glutamate + S-Adenosyl-L-homocysteine + H+ ⇌ S-Adenosyl-L-methionine + Tetrahydropteroyltri L glutamate  (cytosol)
   Genes: WP_001525961.1 or A179_RS22570
   MetaNetX MNXR29256

9. S-adenosyl-L-methionine:(S)-coclaurine-N-methyltransferase (AMETCMT)
   S-Adenosyl-L-methionine + (S)-Coclaurine ⇌ S-Adenosyl-L-homocysteine + H+ + (S)-N-Methylcoclaurine  (cytosol)
   Genes: WP_001524715.1 or A179_RS11575

10. S-adenosylhomocysteine nucleosidase reversible (AHCYSNS_r), EC 3.2.2.9
   S-Adenosyl-L-homocysteine + H2O ⇌ Adenine + S-Ribosyl-L-homocysteine  (cytosol)
   Genes: A179_RS18665 and A179_RS18665
   MetaNetX MNXR579

11. S-ribosylhomocysteine cleavage enzyme (RHCCE), EC 4.4.1.21
   S-Ribosyl-L-homocysteine → 4,5-dihydroxy-2,3-pentanedione + L-homocysteine  (cytosol)
   Genes: WP_001130211.1 or A179_RS05735
   MetaNetX MNXR4623

12. 5 methyltetrahydropteroyltriglutamate homocysteine S methyltransferase (MTHPTGHM), EC 2.1.1.14
   5 Methyltetrahydropteroyltri L glutamate + L-homocysteine → L-methionine + Tetrahydropteroyltri L glutamate  (cytosol)
   Genes: 1181763.3.67_18.peg
   MetaNetX MNXR7613

13. methionine g lyase (METGL), EC 4.4.1.11
   H2O + L-methionine → 2-Oxobutanoate + Methanethiol + Ammonium  (cytosol)
   Genes: A179_RS09870
   MetaNetX MNXR83302

14. O-succinylhomoserine lyase (elimination), reversible (SHSL4r), EC 4.2.99.9
   H2O + O-Succinyl-L-homoserine ⇌ 2-Oxobutanoate + H+ + Ammonium + Succinate  (cytosol)
   Genes: WP_000197203.1 or A179_RS21920
   MetaNetX MNXR84197

15. L-methionine methanethiol-lyase (METML)
   L-methionine ⇌ 2-Aminobut-2-enoate + Methanethiol  (cytosol)
   Genes: A179_RS09870

16. L-methionine-S-oxide reductase, reversible (METSOXR1r), EC 1.8.4.13, 1.8.4.14
   L-Methionine Sulfoxide + Reduced thioredoxin ⇌ H2O + L-methionine + Oxidized thioredoxin  (cytosol)
   Genes: A179_RS20325
   MetaNetX MNXR83306

17. cysteine synthase (Thiosulfate) (CYSS3r), EC 2.5.1.47
   O-Acetyl-L-serine + Reduced thioredoxin + thiosulfate(2-) ⇌ Acetate + L-cysteine + H+ + Sulfite + Oxidized thioredoxin  (cytosol)
   Genes: A179_RS07010
   MetaNetX MNXR82091

18. Cysteine Desulfhydrase (CYSDS), EC 4.4.1.1
   L-cysteine + H2O → Hydrogen sulfide + Ammonium + Pyruvate  (cytosol)
   Genes: A179_RS03910
   MetaNetX MNXR82085

19. cysteine synthase (CYSS), EC 2.5.1.47
   O-Acetyl-L-serine + Hydrogen sulfide → Acetate + L-cysteine + H+  (cytosol)
   Genes: 1181763.3.3348_5.peg or 1181763.3.3354_5.peg
   MetaNetX MNXR30965

20. Cysteine Transaminase (CYSTA), EC 2.6.1.1, 2.6.1.3
   2-Oxoglutarate + L-cysteine ⇌ L-glutamate + 3-mercaptopyruvate  (cytosol)
   Genes: WP_001525950.1
   KEGG R00896; MetaNetX MNXR96990

21. 2-keto-4-methylthiobutyrate transamination (UNK3), EC 2.6.1.5, 2.6.1.57
   2-keto-4-methylthiobutyrate + L-glutamate → 2-Oxoglutarate + L-methionine  (cytosol)
   Genes: A179_RS15955
   KEGG R07396; MetaNetX MNXR95923

22. 3-Mercaptopyruvate:Cyanide Sulfurtransferase (HMR_6515), EC 2.8.1.2
   3-mercaptopyruvate + Sulfite → Pyruvate + thiosulfate(2-)  (cytosol)
   Genes: WP_000951213.1 or A179_RS15210
   Rhea 21743; KEGG R03105

23. 3-sulfolactate bisulfite-lyase (SLBSL)
   3-Sulfolactate ⇌ H+ + Pyruvate + Sulfite  (cytosol)
   Genes: WP_001237802.1 or A179_RS11125

24. 3-Mercaptolactate:NAD+ Oxidoreductase (MCLOR), EC 1.1.1.27
   3-Mercaptolactate + NAD+ ⇌ H+ + 3-mercaptopyruvate + NADH  (cytosol)
   Genes: A179_RS00950
   MetaNetX MNXR69411

25. 3-Mercaptopyruvate Sulfurtransferase (MCPST), EC 2.8.1.2
   hydrogen cyanide + 3-mercaptopyruvate → H+ + Pyruvate + thiocyanate  (cytosol)
   Genes: A179_RS15210 or WP_000951213.1
   KEGG R03106; MetaNetX MNXR101422

26. O-Acetyl-L-homoserine succinate-lyase (adding cysteine) (METB1), EC 2.5.1.48
   O-Acetyl-L-homoserine + L-cysteine → Acetate + L-cystathionine + H+  (cytosol)
   Genes: 1181763.3.199.peg
   MetaNetX MNXR79604

27. S-adenosyl-L-methionine:S-adenosyl-L-methionine 3-amino-3-carboxypropyltransferase (AMTH3A3CPT)
   3 S-Adenosyl-L-methionine ⇌ 3 5-Methylthioadenosine + 4 H+ + Nicotianamine  (cytosol)
   Genes: A179_RS07010

28. RE3009C
   Phosphoadenosine phosphosulfate + Reduced thioredoxin → 2 H+ + adenosine 3,5-bismonophosphate(4-) + Sulfite + Oxidized thioredoxin  (cytosol)
   Genes: (unknown gene and A179_RS05325) or WP_001524417.1
   MetaNetX MNXR83571

29. Serine acetyltransferase (EC 2.3.1.30) (SERATi)
   Acetyl-CoA + L-serine → O-Acetyl-L-serine + CoA  (cytosol)
   Genes: 1181763.3.1237_4.peg or 1181763.3.4607_1.peg
   MetaNetX MNXR4808

30. L-Serine Ammonia-Lyase Ec:4.3.1.17 (r0060)
   L-serine → Ammonium + Pyruvate  (cytosol)
   Genes: WP_000624295.1 or WP_000622132.1 or ((A179_RS10370 or A179_RS03345 or A179_RS05135) and (A179_RS05135 or A179_RS03345 or A179_RS10370))
   MetaNetX MNXR84190

Genes: WP_001525961.1, A179_RS22570, A179_RS22500, WP_000997105.1, A179_RS18665, WP_001524715.1, A179_RS11575, A179_RS07010, A179_RS03910, 1181763.3.3348_5.peg, 1181763.3.3354_5.peg, WP_001525950.1, 1181763.3.3986_18.peg, WP_000951213.1, A179_RS15210, 1181763.3.269.peg, A179_RS00950, A179_RS04365, 1181763.3.199.peg, A179_RS09870, 1181763.3.275.peg, A179_RS20325, 1181763.3.67_18.peg, A179_RS05325, WP_001524417.1, WP_001130211.1, A179_RS05735, 1181763.3.1237_4.peg, 1181763.3.4607_1.peg, A179_RS21920, WP_000197203.1, WP_001237802.1, A179_RS11125, A179_RS15955, WP_000624295.1, WP_000622132.1, A179_RS10370, A179_RS03345, A179_RS05135